One subsystem of iPfal19 (maureencarey/paradigm), a genome-scale metabolic model of Plasmodium falciparum 3D7: 12 reactions and 9 genes.
The model file names no subsystems; reactions are grouped by the subsystem or pathway that their identifiers have in BiGG, VMH, KEGG or MetaCyc, so a group may be only a fragment of its pathway.

reaction | equation | compartment | EC | gene rule | PMID
glycerol kinase | ATP + Glycerol -> ADP + Glycerol 3 phosphate + H | c | 2.7.1.30 | PF3D7_1351600 | -
Phosphoglucomutase | D Glucose 1 phosphate <-> D Glucose 6 phosphate | c | 5.4.2.2, 5.4.2.8, 5.4.2.5 | PF3D7_1012500 | -
hexokinase | ATP + D_Fructose -> ADP + D Fructose 6 phosphate + H | c | 2.7.1.1, 2.7.1.4 | HK [PF3D7_0624000] | -
Mannose-6-phosphate isomerase | D Mannose 6 phosphate <-> D Fructose 6 phosphate | c | 5.3.1.8 | PF3D7_0801800 | -
hexokinase | ATP + D_Mannose -> ADP + H + D Mannose 6 phosphate | c | 2.7.1.1, 2.7.1.7 | HK [PF3D7_0624000] | -
Phosphomannomutase | D Mannose 1 phosphate <-> D Mannose 6 phosphate | c | 5.4.2.8 | HAD5 [PF3D7_1017400] | -
Deoxyribose-phosphate aldolase | 2 Deoxy D ribose 5 phosphate -> Acetaldehyde + Glyceraldehyde 3 phosphate | c | 4.1.2.4 | DPA [PF3D7_1021600] | -
Phosphoglucomutase | alpha D Ribose 1 phosphate <-> alpha D Ribose 5 phosphate | c | 5.4.2.7, 5.4.2.2 | PF3D7_1012500 | -
Ribose 1-phosphokinase | ATP + alpha D Ribose 1 phosphate -> ADP + H + D Ribose 1 5 bisphosphate | c | - | - | -
gluconokinase | ATP + D_Gluconate -> 6 Phospho D gluconate + ADP + H | c | 2.7.1.12 | PF3D7_1351600 | -
Acetate-CoA ligase (ADP-forming) | ATP + Coenzyme_A + Propionate n C30 -> ADP + Phosphate + Propanoyl_CoA | c | 6.2.1.13 | PF3D7_1437700 | -
Phosphofructokinase | ATP + tag6p_D -> ADP + H + tagdp_D | c | 2.7.1.56, 2.7.1.144, 2.7.1.11 | PFK11 [PF3D7_1128300] or PFK9 [PF3D7_0915400] | -

Genes: PF3D7_1351600, PF3D7_1012500, HK, PF3D7_0801800, HAD5, DPA, PF3D7_1437700, PFK11, PFK9

Subsystem: Alternate Carbon Metabolism